Skeletal Muscle ['T1(81414)'] (ACabbia/tissueModels-distance): Transport, Nuclear
Organism: an organism or community that the file does not name
20 reactions.
The model file names no subsystems; reactions are grouped by the subsystem or pathway that their identifiers have in BiGG, VMH, KEGG or MetaCyc, so a group may be only a fragment of its pathway.

1. N-acetylneuraminate nuclear import
   N-acetylneuraminate [cytoplasm] -> N-acetylneuraminate [nucleus]

2. CMP-Sia nuclear export
   CMP-N-acetyl-beta-neuraminate(2-) [nucleus] -> CMP-N-acetyl-beta-neuraminate(2-) [cytoplasm]

3. CTP diffusion in nucleus
   CTP(4-) [cytoplasm] <-> CTP(4-) [nucleus]

4. dCTP diffusion in nucleus
   dCTP [cytoplasm] <-> dCTP [nucleus]

5. dUDP nuclear transport
   dUDP(3-) [cytoplasm] <-> dUDP(3-) [nucleus]

6. dUMP nuclear transport
   dUMP(2-) [cytoplasm] <-> dUMP(2-) [nucleus]

7. deoxyuridine  transport in nucleus
   2'-deoxyuridine [cytoplasm] <-> 2'-deoxyuridine [nucleus]

8. hydrogen peroxide nuclear transport
   hydrogen peroxide [cytoplasm] <-> hydrogen peroxide [nucleus]

9. H2O transport, nuclear
   H2O [nucleus] <-> H2O [cytoplasm]

10. inositol 1,3,4,5,6-pentakisphosphate nuclear transport (diffusion)
   myo-inositol 1,3,4,5,6-pentakisphosphate(10-) [cytoplasm] <-> myo-inositol 1,3,4,5,6-pentakisphosphate(10-) [nucleus]

11. inositol hexakisphosphate nuclear transport (diffusion)
   myo-inositol hexakisphosphate(12-) [cytoplasm] <-> myo-inositol hexakisphosphate(12-) [nucleus]

12. ammonia nuclear transport
   ammonium [cytoplasm] <-> ammonium [nucleus]

13. superoxide anion transport via diffusion (nucleus)
   superoxide [cytoplasm] <-> superoxide [nucleus]

14. O2 nuclear transport
   dioxygen [cytoplasm] <-> dioxygen [nucleus]

15. phosphatidylinositol nuclear transport (diffusion)
   1-phosphatidyl-1D-myo-inositol(1-) [cytoplasm] <-> 1-phosphatidyl-1D-myo-inositol(1-) [nucleus]

16. phosphatidylinositol 4,5-bisphosphate nuclear transport (diffusion)
   1-phosphatidyl-1D-myo-inositol 4,5-bisphosphate [cytoplasm] <-> 1-phosphatidyl-1D-myo-inositol 4,5-bisphosphate [nucleus]

17. phosphatidylinositol 4-phosphate nuclear transport (diffusion)
   1-phosphatidyl-1D-myo-inositol 4-phosphate(3-) [cytoplasm] <-> 1-phosphatidyl-1D-myo-inositol 4-phosphate(3-) [nucleus]

18. phosphate transport, nuclear
   phosphate [nucleus] <-> phosphate [cytoplasm]

19. Transport reaction
   diphosphate(3-) [cytoplasm] <-> diphosphate(3-) [nucleus]

20. transport of GABA
   gamma-aminobutyric acid [cytoplasm] -> gamma-aminobutyric acid [nucleus]